One subsystem of 1280954.3 (emmamglass/ProbioticsAndWomensHealth), a genome-scale metabolic model of Hyphomonas polymorpha PS728: 7 reactions and 7 genes.
The model file names no subsystems; reactions are grouped by the subsystem or pathway that their identifiers have in BiGG, VMH, KEGG or MetaCyc, so a group may be only a fragment of its pathway.
The model names genes by KEGG entries, such as cup:BKK80_04600. These are probably homologs, not this organism's own genes.

reaction | equation | compartment | EC | gene rule | PMID
5-fluoromuconolactone lactonohydrolase | 5-Fluoromuconolactone + H2O <=> F- + 2 H+ + Maleylacetate | cytosol | 3.1.1.45 | cup:BKK80_04600 or kal:KALB_5842 or agv:OJF2_09850 or thc:TCCBUS3UF1_17280 or hne:HNE_0527 or bdm:EQG53_04535 | -
4-fluoromuconolactone lactonohydrolase | 4-Fluoromuconolactone + H2O <=> 2 H+ + F- + Maleylacetate | cytosol | 3.1.1.45 | cup:BKK80_04600 or kal:KALB_5842 or agv:OJF2_09850 or thc:TCCBUS3UF1_17280 or hne:HNE_0527 or bdm:EQG53_04535 | -
4-fluorobenzoate,NADH:oxygen oxidoreductase (1,2-hydroxylating) | 4-Fluorobenzoate + NADH + O2 + H+ <=> 4-Fluorocyclohexadiene-cis,cis-1,2-diol-1-carboxylate + NAD | cytosol | 1.14.12.10 | hoh:Hoch_5279 | -
2-fluorobenzoate,NADH:oxygen oxidoreductase (1,2-hydroxylating) | 2-Fluorobenzoate + NADH + O2 + H+ <=> 2-Fluorocyclohexadiene-cis,cis-1,2-diol-1-carboxylate + NAD | cytosol | 1.14.12.10 | hoh:Hoch_5279 | -
3-fluorobenzoate,NADH:oxygen oxidoreductase (1,2-hydroxylating) | 3-Fluorobenzoate + NADH + O2 + H+ <=> 3-Fluorocyclohexadiene-cis,cis-1,2-diol-1-carboxylate + NAD | cytosol | 1.14.12.10 | hoh:Hoch_5279 | -
2-fluorobenzoate,NADH:oxygen oxidoreductase (1,2-hydroxylating) | NADH + O2 + H+ + 2-Fluorobenzoate <=> 6-Fluorocyclohexadiene-cis,cis-1,2-diol-1-carboxylate + NAD | cytosol | 1.14.12.10 | hoh:Hoch_5279 | -
3-fluorobenzoate,NADH:oxygen oxidoreductase (1,2-hydroxylating) | NADH + O2 + H+ + 3-Fluorobenzoate <=> 5-Fluorocyclohexadiene-cis,cis-1,2-diol-1-carboxylate + NAD | cytosol | 1.14.12.10 | hoh:Hoch_5279 | -

Genes: cup:BKK80_04600, kal:KALB_5842, agv:OJF2_09850, thc:TCCBUS3UF1_17280, hne:HNE_0527, bdm:EQG53_04535, hoh:Hoch_5279

Subsystem: Fluorobenzoate degradation